A KEGG organism pathway
Organism: Lactococcus garvieae Lg2 (Prokaryotes > Bacteria > Bacilli > Lactococcus) (part 1 of 4)
Derived from the reference map by orthology, which does not show that the pathway is active here.

## Reaction sequence 1
(1) Acetyl-[acyl-carrier protein] + Malonyl-[acyl-carrier protein] <=> Acetoacetyl-[acp]. Acetyl-[acyl-carrier protein] + Malonyl-[acyl-carrier protein] <=> Acetoacetyl-[acp] + CO2 + Acyl-carrier protein (R04355, EC 2.3.1.179). Catalysed by 3-oxoacyl-[acyl-carrier-protein] synthase II: LCGL_0536.
(2) Acetoacetyl-[acp] <=> (3R)-3-Hydroxybutanoyl-[acyl-carrier protein]. (3R)-3-Hydroxybutanoyl-[acyl-carrier protein] + NADP+ <=> Acetoacetyl-[acp] + NADPH + H+ (R04533, EC 1.1.1.100). Catalysed by 3-oxoacyl-[acyl-carrier protein] reductase: LCGL_0535, LCGL_0549, LCGL_1244.
(3) (3R)-3-Hydroxybutanoyl-[acyl-carrier protein] <=> But-2-enoyl-[acyl-carrier protein]. (3R)-3-Hydroxybutanoyl-[acyl-carrier protein] <=> But-2-enoyl-[acyl-carrier protein] + H2O (R04428, EC 4.2.1.59). Catalysed by 3-hydroxyacyl-[acyl-carrier-protein] dehydratase: LCGL_0538, LCGL_1603.
(4) But-2-enoyl-[acyl-carrier protein] <=> Butyryl-[acp]. Butyryl-[acp] + NAD+ <=> But-2-enoyl-[acyl-carrier protein] + NADH + H+ (R04429, EC 1.3.1.9). Catalysed by enoyl-[acyl-carrier protein] reductase I: LCGL_1601. Alternatively: Butyryl-[acp] + NADP+ <=> But-2-enoyl-[acyl-carrier protein] + NADPH + H+ (R04430, EC 1.3.1.10). Catalysed by enoyl-[acyl-carrier protein] reductase I: LCGL_1601.
(5) Butyryl-[acp] + Malonyl-[acyl-carrier protein] <=> 3-Oxohexanoyl-[acp]. Butyryl-[acp] + Malonyl-[acyl-carrier protein] <=> 3-Oxohexanoyl-[acp] + CO2 + Acyl-carrier protein (R04952, EC 2.3.1.179). Catalysed by 3-oxoacyl-[acyl-carrier-protein] synthase II: LCGL_0536.
(6) 3-Oxohexanoyl-[acp] <=> (3R)-3-Hydroxyhexanoyl-[acyl-carrier protein]. (3R)-3-Hydroxyhexanoyl-[acyl-carrier protein] + NADP+ <=> 3-Oxohexanoyl-[acp] + NADPH + H+ (R04953, EC 1.1.1.100). Catalysed by 3-oxoacyl-[acyl-carrier protein] reductase: LCGL_0535, LCGL_0549, LCGL_1244.
(7) (3R)-3-Hydroxyhexanoyl-[acyl-carrier protein] <=> trans-Hex-2-enoyl-[acp]. (3R)-3-Hydroxyhexanoyl-[acyl-carrier protein] <=> trans-Hex-2-enoyl-[acp] + H2O (R04954, EC 4.2.1.59). Catalysed by 3-hydroxyacyl-[acyl-carrier-protein] dehydratase: LCGL_0538, LCGL_1603.
(8) trans-Hex-2-enoyl-[acp] <=> Hexanoyl-[acp]. Hexanoyl-[acp] + NAD+ <=> trans-Hex-2-enoyl-[acp] + NADH + H+ (R04955, EC 1.3.1.9). Catalysed by enoyl-[acyl-carrier protein] reductase I: LCGL_1601. Alternatively: Hexanoyl-[acp] + NADP+ <=> trans-Hex-2-enoyl-[acp] + NADPH + H+ (R04956, EC 1.3.1.10). Catalysed by enoyl-[acyl-carrier protein] reductase I: LCGL_1601.
(9) Hexanoyl-[acp] + Malonyl-[acyl-carrier protein] <=> 3-Oxooctanoyl-[acp]. Hexanoyl-[acp] + Malonyl-[acyl-carrier protein] <=> 3-Oxooctanoyl-[acp] + CO2 + Acyl-carrier protein (R04957, EC 2.3.1.179). Catalysed by 3-oxoacyl-[acyl-carrier-protein] synthase II: LCGL_0536.
(10) 3-Oxooctanoyl-[acp] <=> (3R)-3-Hydroxyoctanoyl-[acyl-carrier protein]. (3R)-3-Hydroxyoctanoyl-[acyl-carrier protein] + NADP+ <=> 3-Oxooctanoyl-[acp] + NADPH + H+ (R04536, EC 1.1.1.100). Catalysed by 3-oxoacyl-[acyl-carrier protein] reductase: LCGL_0535, LCGL_0549, LCGL_1244.
(11) (3R)-3-Hydroxyoctanoyl-[acyl-carrier protein] <=> trans-Oct-2-enoyl-[acp]. (3R)-3-Hydroxyoctanoyl-[acyl-carrier protein] <=> trans-Oct-2-enoyl-[acp] + H2O (R04537, EC 4.2.1.59). Catalysed by 3-hydroxyacyl-[acyl-carrier-protein] dehydratase: LCGL_0538, LCGL_1603.
(12) trans-Oct-2-enoyl-[acp] <=> Octanoyl-[acp]. Octanoyl-[acp] + NAD+ <=> trans-Oct-2-enoyl-[acp] + NADH + H+ (R04958, EC 1.3.1.9). Catalysed by enoyl-[acyl-carrier protein] reductase I: LCGL_1601. Alternatively: Octanoyl-[acp] + NADP+ <=> trans-Oct-2-enoyl-[acp] + NADPH + H+ (R04959, EC 1.3.1.10). Catalysed by enoyl-[acyl-carrier protein] reductase I: LCGL_1601.
(13) Octanoyl-[acp] + Malonyl-[acyl-carrier protein] <=> 3-Oxodecanoyl-[acp]. Octanoyl-[acp] + Malonyl-[acyl-carrier protein] <=> 3-Oxodecanoyl-[acp] + CO2 + Acyl-carrier protein (R04960, EC 2.3.1.179). Catalysed by 3-oxoacyl-[acyl-carrier-protein] synthase II: LCGL_0536.
(14) 3-Oxodecanoyl-[acp] <=> (3R)-3-Hydroxydecanoyl-[acyl-carrier protein]. (3R)-3-Hydroxydecanoyl-[acyl-carrier protein] + NADP+ <=> 3-Oxodecanoyl-[acp] + NADPH (R04534, EC 1.1.1.100). Catalysed by 3-oxoacyl-[acyl-carrier protein] reductase: LCGL_0535, LCGL_0549, LCGL_1244.
(15) (3R)-3-Hydroxydecanoyl-[acyl-carrier protein] <=> trans-Dec-2-enoyl-[acp]. (3R)-3-Hydroxydecanoyl-[acyl-carrier protein] <=> trans-Dec-2-enoyl-[acp] + H2O (R04535, EC 4.2.1.59). Catalysed by 3-hydroxyacyl-[acyl-carrier-protein] dehydratase: LCGL_0538, LCGL_1603.
(16) trans-Dec-2-enoyl-[acp] <=> Decanoyl-[acp]. Decanoyl-[acp] + NAD+ <=> trans-Dec-2-enoyl-[acp] + NADH + H+ (R04961, EC 1.3.1.9). Catalysed by enoyl-[acyl-carrier protein] reductase I: LCGL_1601. Alternatively: Decanoyl-[acp] + NADP+ <=> trans-Dec-2-enoyl-[acp] + NADPH + H+ (R04962, EC 1.3.1.10). Catalysed by enoyl-[acyl-carrier protein] reductase I: LCGL_1601.
(17) Decanoyl-[acp] + Malonyl-[acyl-carrier protein] <=> 3-Oxododecanoyl-[acp]. Decanoyl-[acp] + Malonyl-[acyl-carrier protein] <=> 3-Oxododecanoyl-[acp] + CO2 + Acyl-carrier protein (R04963, EC 2.3.1.179). Catalysed by 3-oxoacyl-[acyl-carrier-protein] synthase II: LCGL_0536.
(18) 3-Oxododecanoyl-[acp] <=> (3R)-3-Hydroxydodecanoyl-[acyl-carrier protein]. (3R)-3-Hydroxydodecanoyl-[acyl-carrier protein] + NADP+ <=> 3-Oxododecanoyl-[acp] + NADPH + H+ (R04964, EC 1.1.1.100). Catalysed by 3-oxoacyl-[acyl-carrier protein] reductase: LCGL_0535, LCGL_0549, LCGL_1244.
(19) (3R)-3-Hydroxydodecanoyl-[acyl-carrier protein] <=> trans-Dodec-2-enoyl-[acp]. (3R)-3-Hydroxydodecanoyl-[acyl-carrier protein] <=> trans-Dodec-2-enoyl-[acp] + H2O (R04965, EC 4.2.1.59). Catalysed by 3-hydroxyacyl-[acyl-carrier-protein] dehydratase: LCGL_0538, LCGL_1603.
(20) trans-Dodec-2-enoyl-[acp] <=> Dodecanoyl-[acyl-carrier protein]. Dodecanoyl-[acyl-carrier protein] + NAD+ <=> trans-Dodec-2-enoyl-[acp] + NADH + H+ (R04724, EC 1.3.1.9). Catalysed by enoyl-[acyl-carrier protein] reductase I: LCGL_1601. Alternatively: Dodecanoyl-[acyl-carrier protein] + NADP+ <=> trans-Dodec-2-enoyl-[acp] + NADPH + H+ (R04725, EC 1.3.1.10). Catalysed by enoyl-[acyl-carrier protein] reductase I: LCGL_1601.
(21) Dodecanoyl-[acyl-carrier protein] + Malonyl-[acyl-carrier protein] <=> 3-Oxotetradecanoyl-[acp]. Dodecanoyl-[acyl-carrier protein] + Malonyl-[acyl-carrier protein] <=> 3-Oxotetradecanoyl-[acp] + CO2 + Acyl-carrier protein (R04726, EC 2.3.1.179). Catalysed by 3-oxoacyl-[acyl-carrier-protein] synthase II: LCGL_0536.
(22) 3-Oxotetradecanoyl-[acp] <=> (3R)-3-Hydroxytetradecanoyl-[acyl-carrier protein]. (3R)-3-Hydroxytetradecanoyl-[acyl-carrier protein] + NADP+ <=> 3-Oxotetradecanoyl-[acp] + NADPH + H+ (R04566, EC 1.1.1.100). Catalysed by 3-oxoacyl-[acyl-carrier protein] reductase: LCGL_0535, LCGL_0549, LCGL_1244.
(23) (3R)-3-Hydroxytetradecanoyl-[acyl-carrier protein] <=> trans-Tetradec-2-enoyl-[acp]. (3R)-3-Hydroxytetradecanoyl-[acyl-carrier protein] <=> trans-Tetradec-2-enoyl-[acp] + H2O (R04568, EC 4.2.1.59). Catalysed by 3-hydroxyacyl-[acyl-carrier-protein] dehydratase: LCGL_0538, LCGL_1603.
(24) trans-Tetradec-2-enoyl-[acp] <=> Tetradecanoyl-[acp]. Tetradecanoyl-[acp] + NAD+ <=> trans-Tetradec-2-enoyl-[acp] + NADH + H+ (R04966, EC 1.3.1.9). Catalysed by enoyl-[acyl-carrier protein] reductase I: LCGL_1601. Alternatively: Tetradecanoyl-[acp] + NADP+ <=> trans-Tetradec-2-enoyl-[acp] + NADPH + H+ (R04967, EC 1.3.1.10). Catalysed by enoyl-[acyl-carrier protein] reductase I: LCGL_1601.
(25) Tetradecanoyl-[acp] + Malonyl-[acyl-carrier protein] <=> 3-Oxohexadecanoyl-[acp]. Tetradecanoyl-[acp] + Malonyl-[acyl-carrier protein] <=> 3-Oxohexadecanoyl-[acp] + CO2 + Acyl-carrier protein (R04968, EC 2.3.1.179). Catalysed by 3-oxoacyl-[acyl-carrier-protein] synthase II: LCGL_0536.
(26) 3-Oxohexadecanoyl-[acp] <=> (3R)-3-Hydroxypalmitoyl-[acyl-carrier protein]. (3R)-3-Hydroxypalmitoyl-[acyl-carrier protein] + NADP+ <=> 3-Oxohexadecanoyl-[acp] + NADPH + H+ (R04543, EC 1.1.1.100). Catalysed by 3-oxoacyl-[acyl-carrier protein] reductase: LCGL_0535, LCGL_0549, LCGL_1244.
(27) (3R)-3-Hydroxypalmitoyl-[acyl-carrier protein] <=> trans-Hexadec-2-enoyl-[acp]. (3R)-3-Hydroxypalmitoyl-[acyl-carrier protein] <=> trans-Hexadec-2-enoyl-[acp] + H2O (R04544, EC 4.2.1.59). Catalysed by 3-hydroxyacyl-[acyl-carrier-protein] dehydratase: LCGL_0538, LCGL_1603.
(28) trans-Hexadec-2-enoyl-[acp] <=> Hexadecanoyl-[acp]. Hexadecanoyl-[acp] + NAD+ <=> trans-Hexadec-2-enoyl-[acp] + NADH + H+ (R04969, EC 1.3.1.9). Catalysed by enoyl-[acyl-carrier protein] reductase I: LCGL_1601. Alternatively: Hexadecanoyl-[acp] + NADP+ <=> trans-Hexadec-2-enoyl-[acp] + NADPH + H+ (R04970, EC 1.3.1.10). Catalysed by enoyl-[acyl-carrier protein] reductase I: LCGL_1601.

## Reaction sequence 2 (genes listed for only part of it)
(1) GTP <=> Formamidopyrimidine nucleoside triphosphate. GTP + H2O <=> Formamidopyrimidine nucleoside triphosphate (R00428, EC 3.5.4.16). Catalysed by GTP cyclohydrolase IA: LCGL_1013.
(2) Formamidopyrimidine nucleoside triphosphate <=> 2,5-Diaminopyrimidine nucleoside triphosphate. Formamidopyrimidine nucleoside triphosphate + H2O <=> 2,5-Diaminopyrimidine nucleoside triphosphate + Formate (R05046, EC 3.5.4.16). Catalysed by GTP cyclohydrolase IA: LCGL_1013.
(3) 2,5-Diaminopyrimidine nucleoside triphosphate <=> 2,5-Diamino-6-(5'-triphosphoryl-3',4'-trihydroxy-2'-oxopentyl)-amino-4-oxopyrimidine (R05048, EC 3.5.4.16). Catalysed by GTP cyclohydrolase IA: LCGL_1013.
(4) 2,5-Diamino-6-(5'-triphosphoryl-3',4'-trihydroxy-2'-oxopentyl)-amino-4-oxopyrimidine <=> 7,8-Dihydroneopterin 3'-triphosphate. 7,8-Dihydroneopterin 3'-triphosphate + H2O <=> 2,5-Diamino-6-(5'-triphosphoryl-3',4'-trihydroxy-2'-oxopentyl)-amino-4-oxopyrimidine (R04639, EC 3.5.4.16). Catalysed by GTP cyclohydrolase IA: LCGL_1013.
(5) 7,8-Dihydroneopterin 3'-triphosphate <=> Dihydroneopterin phosphate. 7,8-Dihydroneopterin 3'-triphosphate + H2O <=> Dihydroneopterin phosphate + Diphosphate (R04638, EC 3.6.1.67). Catalysed by dihydroneopterin triphosphate pyrophosphohydrolase: LCGL_1015.
(6) Dihydroneopterin phosphate <=> 7,8-Dihydroneopterin. Reaction R04621. No gene is listed for this step.
(7) 7,8-Dihydroneopterin <=> 6-(Hydroxymethyl)-7,8-dihydropterin. 7,8-Dihydroneopterin <=> Glycolaldehyde + 6-(Hydroxymethyl)-7,8-dihydropterin (R03504, EC 4.1.2.25). Catalysed by 7,8-dihydroneopterin aldolase/epimerase/oxygenase: LCGL_1012.
(8) 6-(Hydroxymethyl)-7,8-dihydropterin <=> 6-Hydroxymethyl-7,8-dihydropterin diphosphate. ATP + 6-(Hydroxymethyl)-7,8-dihydropterin <=> AMP + 6-Hydroxymethyl-7,8-dihydropterin diphosphate (R03503, EC 2.7.6.3). Catalysed by 2-amino-4-hydroxy-6-hydroxymethyldihydropteridine diphosphokinase: LCGL_1013.
(9) From the product of step 7: 6-(Hydroxymethyl)-7,8-dihydropterin <=> Dihydropteroate. 6-(Hydroxymethyl)-7,8-dihydropterin + 4-Aminobenzoate <=> Dihydropteroate + H2O (R03066, EC 2.5.1.15). Catalysed by dihydropteroate synthase: LCGL_1014.
(10) From the product of step 8: 6-Hydroxymethyl-7,8-dihydropterin diphosphate <=> Dihydropteroate. 6-Hydroxymethyl-7,8-dihydropterin diphosphate + 4-Aminobenzoate <=> Diphosphate + Dihydropteroate (R03067, EC 2.5.1.15). Catalysed by dihydropteroate synthase: LCGL_1014.
(11) Dihydropteroate <=> Dihydrofolate. ATP + Dihydropteroate + L-Glutamate <=> ADP + Orthophosphate + Dihydrofolate (R02237, EC 6.3.2.12, 6.3.2.17). Catalysed by dihydrofolate synthase / folylpolyglutamate synthase: LCGL_1016.
(12) Dihydrofolate <=> Tetrahydrofolate. Tetrahydrofolate + NAD+ <=> Dihydrofolate + NADH + H+ (R00936, EC 1.5.1.3). Catalysed by dihydrofolate reductase: LCGL_1008. Alternatively: Tetrahydrofolate + NADP+ <=> Dihydrofolate + NADPH + H+ (R00939, EC 1.5.1.3). Catalysed by dihydrofolate reductase: LCGL_1008.

## Reaction sequence 3
(1) 5-Phospho-alpha-D-ribose 1-diphosphate + L-Glutamine <=> 5-Phosphoribosylamine. 5-Phosphoribosylamine + Diphosphate + L-Glutamate <=> L-Glutamine + 5-Phospho-alpha-D-ribose 1-diphosphate + H2O (R01072, EC 2.4.2.14). Catalysed by amidophosphoribosyltransferase: LCGL_1200.
(2) 5-Phosphoribosylamine <=> 5'-Phosphoribosylglycinamide. ATP + 5-Phosphoribosylamine + Glycine <=> ADP + Orthophosphate + 5'-Phosphoribosylglycinamide (R04144, EC 6.3.4.13). Catalysed by phosphoribosylamine---glycine ligase: LCGL_1191.
(3) 5'-Phosphoribosylglycinamide <=> 5'-Phosphoribosyl-N-formylglycinamide. 10-Formyltetrahydrofolate + 5'-Phosphoribosylglycinamide <=> Tetrahydrofolate + 5'-Phosphoribosyl-N-formylglycinamide (R04325, EC 2.1.2.2). Catalysed by phosphoribosylglycinamide formyltransferase 1: LCGL_1198.
(4) 5'-Phosphoribosyl-N-formylglycinamide <=> 2-(Formamido)-N1-(5'-phosphoribosyl)acetamidine. ATP + 5'-Phosphoribosyl-N-formylglycinamide + L-Glutamine + H2O <=> ADP + Orthophosphate + 2-(Formamido)-N1-(5'-phosphoribosyl)acetamidine + L-Glutamate (R04463, EC 6.3.5.3). Catalysed by phosphoribosylformylglycinamidine synthase subunit PurS: LCGL_1203; phosphoribosylformylglycinamidine synthase subunit PurQ / glutaminase: LCGL_1202; phosphoribosylformylglycinamidine synthase subunit PurL: LCGL_1201.
(5) 2-(Formamido)-N1-(5'-phosphoribosyl)acetamidine <=> Aminoimidazole ribotide. ATP + 2-(Formamido)-N1-(5'-phosphoribosyl)acetamidine <=> ADP + Orthophosphate + Aminoimidazole ribotide (R04208, EC 6.3.3.1). Catalysed by phosphoribosylformylglycinamidine cyclo-ligase: LCGL_1199.
(6) Aminoimidazole ribotide <=> 5-Carboxyamino-1-(5-phospho-D-ribosyl)imidazole. ATP + Aminoimidazole ribotide + HCO3- <=> ADP + Orthophosphate + 5-Carboxyamino-1-(5-phospho-D-ribosyl)imidazole (R07404, EC 6.3.4.18). Catalysed by 5-(carboxyamino)imidazole ribonucleotide synthase: LCGL_1189.
(7) 5-Carboxyamino-1-(5-phospho-D-ribosyl)imidazole <=> 1-(5-Phospho-D-ribosyl)-5-amino-4-imidazolecarboxylate (R07405, EC 5.4.99.18). Catalysed by 5-(carboxyamino)imidazole ribonucleotide mutase: LCGL_1190.
(8) 1-(5-Phospho-D-ribosyl)-5-amino-4-imidazolecarboxylate <=> 1-(5'-Phosphoribosyl)-5-amino-4-(N-succinocarboxamide)-imidazole. ATP + 1-(5-Phospho-D-ribosyl)-5-amino-4-imidazolecarboxylate + L-Aspartate <=> ADP + Orthophosphate + 1-(5'-Phosphoribosyl)-5-amino-4-(N-succinocarboxamide)-imidazole (R04591, EC 6.3.2.6). Catalysed by phosphoribosylaminoimidazole-succinocarboxamide synthase: LCGL_1204.
(9) 1-(5'-Phosphoribosyl)-5-amino-4-(N-succinocarboxamide)-imidazole <=> 1-(5'-Phosphoribosyl)-5-amino-4-imidazolecarboxamide. 1-(5'-Phosphoribosyl)-5-amino-4-(N-succinocarboxamide)-imidazole <=> Fumarate + 1-(5'-Phosphoribosyl)-5-amino-4-imidazolecarboxamide (R04559, EC 4.3.2.2). Catalysed by adenylosuccinate lyase: LCGL_0565.
(10) 1-(5'-Phosphoribosyl)-5-amino-4-imidazolecarboxamide <=> 1-(5'-Phosphoribosyl)-5-formamido-4-imidazolecarboxamide. 10-Formyltetrahydrofolate + 1-(5'-Phosphoribosyl)-5-amino-4-imidazolecarboxamide <=> Tetrahydrofolate + 1-(5'-Phosphoribosyl)-5-formamido-4-imidazolecarboxamide (R04560, EC 2.1.2.3). Catalysed by phosphoribosylaminoimidazolecarboxamide formyltransferase / IMP cyclohydrolase: LCGL_1197.
(11) 1-(5'-Phosphoribosyl)-5-formamido-4-imidazolecarboxamide <=> IMP. IMP + H2O <=> 1-(5'-Phosphoribosyl)-5-formamido-4-imidazolecarboxamide (R01127, EC 3.5.4.10). Catalysed by phosphoribosylaminoimidazolecarboxamide formyltransferase / IMP cyclohydrolase: LCGL_1197.

## Reaction sequence 4
(1) alpha-D-Glucose <=> alpha-D-Glucose 6-phosphate. ATP + alpha-D-Glucose <=> ADP + alpha-D-Glucose 6-phosphate (R01786, EC 2.7.1.2). Catalysed by glucokinase: LCGL_1758.
(2) alpha-D-Glucose 6-phosphate <=> D-Fructose 6-phosphate (R13199, EC 5.3.1.9). Catalysed by glucose-6-phosphate isomerase: LCGL_1887.
(3) D-Fructose 6-phosphate <=> D-Fructose 1,6-bisphosphate. ATP + D-Fructose 6-phosphate <=> ADP + D-Fructose 1,6-bisphosphate (R00756, EC 2.7.1.11). Catalysed by 6-phosphofructokinase 1: LCGL_1337.
(4) D-Fructose 1,6-bisphosphate <=> Glycerone phosphate + D-Glyceraldehyde 3-phosphate (R01068, EC 4.1.2.13). Catalysed by fructose-bisphosphate aldolase, class II: LCGL_1483, LCGL_1673.
(5) Glycerone phosphate <=> D-Glyceraldehyde 3-phosphate. D-Glyceraldehyde 3-phosphate <=> Glycerone phosphate (R01015, EC 5.3.1.1). Catalysed by triosephosphate isomerase (TIM): LCGL_1303.
(6) D-Glyceraldehyde 3-phosphate <=> 3-Phospho-D-glyceroyl phosphate. D-Glyceraldehyde 3-phosphate + Orthophosphate + NAD+ <=> 3-Phospho-D-glyceroyl phosphate + NADH + H+ (R01061, EC 1.2.1.12). Catalysed by glyceraldehyde 3-phosphate dehydrogenase (phosphorylating): LCGL_1943.
(7) 3-Phospho-D-glyceroyl phosphate <=> 3-Phospho-D-glycerate. ATP + 3-Phospho-D-glycerate <=> ADP + 3-Phospho-D-glyceroyl phosphate (R01512, EC 2.7.2.3). Catalysed by phosphoglycerate kinase: LCGL_1844.
(8) 3-Phospho-D-glycerate <=> 2-Phospho-D-glycerate. 2-Phospho-D-glycerate <=> 3-Phospho-D-glycerate (R01518, EC 5.4.2.11). Catalysed by 2,3-bisphosphoglycerate-dependent phosphoglycerate mutase: LCGL_0207.
(9) 2-Phospho-D-glycerate <=> Phosphoenolpyruvate. 2-Phospho-D-glycerate <=> Phosphoenolpyruvate + H2O (R00658, EC 4.2.1.11). Catalysed by enolase 1/2/3: LCGL_1514.
(10) Phosphoenolpyruvate <=> Pyruvate. ATP + Pyruvate <=> ADP + Phosphoenolpyruvate (R00200, EC 2.7.1.40). Catalysed by pyruvate kinase: LCGL_1336.

## Reaction sequence 5
(1) Chorismate <=> Isochorismate (R01717, EC 5.4.4.2). Catalysed by menaquinone-specific isochorismate synthase: LCGL_0639.
(2) Isochorismate <=> 2-Succinyl-5-enolpyruvyl-6-hydroxy-3-cyclohexene-1-carboxylate. Isochorismate + 2-Oxoglutarate <=> 2-Succinyl-5-enolpyruvyl-6-hydroxy-3-cyclohexene-1-carboxylate + CO2 (R08165, EC 2.2.1.9). Catalysed by 2-succinyl-5-enolpyruvyl-6-hydroxy-3-cyclohexene-1-carboxylate synthase: LCGL_0638.
(3) 2-Succinyl-5-enolpyruvyl-6-hydroxy-3-cyclohexene-1-carboxylate <=> (1R,6R)-6-Hydroxy-2-succinylcyclohexa-2,4-diene-1-carboxylate. 2-Succinyl-5-enolpyruvyl-6-hydroxy-3-cyclohexene-1-carboxylate <=> (1R,6R)-6-Hydroxy-2-succinylcyclohexa-2,4-diene-1-carboxylate + Pyruvate (R08166, EC 4.2.99.20). Catalysed by 2-succinyl-6-hydroxy-2,4-cyclohexadiene-1-carboxylate synthase: LCGL_0637.
(4) (1R,6R)-6-Hydroxy-2-succinylcyclohexa-2,4-diene-1-carboxylate <=> 2-Succinylbenzoate. 2-Succinylbenzoate + H2O <=> (1R,6R)-6-Hydroxy-2-succinylcyclohexa-2,4-diene-1-carboxylate (R04031, EC 4.2.1.113). Catalysed by o-succinylbenzoate synthase: LCGL_0633.
(5) 2-Succinylbenzoate <=> 2-Succinylbenzoyl-CoA. ATP + 2-Succinylbenzoate + CoA <=> AMP + Diphosphate + 2-Succinylbenzoyl-CoA (R04030, EC 6.2.1.26). Catalysed by o-succinylbenzoate---CoA ligase: LCGL_0635.
(6) 2-Succinylbenzoyl-CoA <=> 1,4-Dihydroxy-2-naphthoyl-CoA. 2-Succinylbenzoyl-CoA <=> 1,4-Dihydroxy-2-naphthoyl-CoA + H2O (R07263, EC 4.1.3.36). Catalysed by naphthoate synthase: LCGL_0636.
(7) 1,4-Dihydroxy-2-naphthoyl-CoA <=> 1,4-Dihydroxy-2-naphthoate. 1,4-Dihydroxy-2-naphthoyl-CoA + H2O <=> 1,4-Dihydroxy-2-naphthoate + CoA (R07262, EC 3.1.2.28). Catalysed by 1,4-dihydroxy-2-naphthoyl-CoA hydrolase: LCGL_0632.
(8) 1,4-Dihydroxy-2-naphthoate + all-trans-Polyprenyl diphosphate <=> Demethylmenaquinol. all-trans-Polyprenyl diphosphate + 1,4-Dihydroxy-2-naphthoate <=> Demethylmenaquinol + Diphosphate + CO2 (R10757, EC 2.5.1.74). Catalysed by 1,4-dihydroxy-2-naphthoate polyprenyltransferase: LCGL_0097.
(9) Demethylmenaquinol <=> Menaquinol. Demethylmenaquinol + S-Adenosyl-L-methionine <=> Menaquinol + S-Adenosyl-L-homocysteine (R09736, EC 2.1.1.163). Catalysed by demethylmenaquinone methyltransferase / 2-methoxy-6-polyprenyl-1,4-benzoquinol methylase: LCGL_1513.

## Reaction sequence 6
(1) ADP <=> dADP. dADP + Thioredoxin disulfide + H2O <=> Thioredoxin + ADP (R02017, EC 1.17.4.1). Catalysed by ribonucleoside-diphosphate reductase alpha chain: LCGL_1322; ribonucleoside-diphosphate reductase beta chain: LCGL_1323.
(2) dADP <=> dATP. ATP + dADP <=> ADP + dATP (R01137, EC 2.7.4.6). Catalysed by nucleoside-diphosphate kinase: LCGL_0941.
(3) New starting compound: GDP <=> dGDP. dGDP + Thioredoxin disulfide + H2O <=> GDP + Thioredoxin (R02019, EC 1.17.4.1). Catalysed by ribonucleoside-diphosphate reductase alpha chain: LCGL_1322; ribonucleoside-diphosphate reductase beta chain: LCGL_1323.
(4) dGDP <=> dGTP. ATP + dGDP <=> ADP + dGTP (R01857, EC 2.7.4.6). Catalysed by nucleoside-diphosphate kinase: LCGL_0941.
(5) New starting compound: CDP <=> dCDP. dCDP + Thioredoxin disulfide + H2O <=> Thioredoxin + CDP (R02024, EC 1.17.4.1). Catalysed by ribonucleoside-diphosphate reductase alpha chain: LCGL_1322; ribonucleoside-diphosphate reductase beta chain: LCGL_1323.
(6) dCDP <=> dCTP. ATP + dCDP <=> ADP + dCTP (R02326, EC 2.7.4.6). Catalysed by nucleoside-diphosphate kinase: LCGL_0941.
(7) New starting compound: UDP <=> dUDP. dUDP + Thioredoxin disulfide + H2O <=> Thioredoxin + UDP (R02018, EC 1.17.4.1). Catalysed by ribonucleoside-diphosphate reductase alpha chain: LCGL_1322; ribonucleoside-diphosphate reductase beta chain: LCGL_1323.
(8) dUDP <=> dUTP. ATP + dUDP <=> ADP + dUTP (R02331, EC 2.7.4.6). Catalysed by nucleoside-diphosphate kinase: LCGL_0941.

## Reaction sequence 7
(1) D-Fructose 6-phosphate <=> D-Glucosamine 6-phosphate. L-Glutamine + D-Fructose 6-phosphate <=> L-Glutamate + D-Glucosamine 6-phosphate (R00768, EC 2.6.1.16). Catalysed by glutamine---fructose-6-phosphate transaminase (isomerizing): LCGL_1018.
(2) D-Glucosamine 6-phosphate <=> alpha-D-Glucosamine 1-phosphate. alpha-D-Glucosamine 1-phosphate <=> D-Glucosamine 6-phosphate (R02060, EC 5.4.2.10). Catalysed by phosphoglucosamine mutase: LCGL_0306.
(3) alpha-D-Glucosamine 1-phosphate <=> N-Acetyl-alpha-D-glucosamine 1-phosphate. Acetyl-CoA + alpha-D-Glucosamine 1-phosphate <=> CoA + N-Acetyl-alpha-D-glucosamine 1-phosphate (R05332, EC 2.3.1.157). Catalysed by bifunctional UDP-N-acetylglucosamine pyrophosphorylase / glucosamine-1-phosphate N-acetyltransferase: LCGL_1645.
(4) N-Acetyl-alpha-D-glucosamine 1-phosphate <=> UDP-N-acetyl-alpha-D-glucosamine. UTP + N-Acetyl-alpha-D-glucosamine 1-phosphate <=> Diphosphate + UDP-N-acetyl-alpha-D-glucosamine (R00416, EC 2.7.7.23). Catalysed by bifunctional UDP-N-acetylglucosamine pyrophosphorylase / glucosamine-1-phosphate N-acetyltransferase: LCGL_1645.
(5) UDP-N-acetyl-alpha-D-glucosamine <=> UDP-N-acetyl-3-(1-carboxyvinyl)-D-glucosamine. Phosphoenolpyruvate + UDP-N-acetyl-alpha-D-glucosamine <=> UDP-N-acetyl-3-(1-carboxyvinyl)-D-glucosamine + Orthophosphate (R00660, EC 2.5.1.7). Catalysed by UDP-N-acetylglucosamine 1-carboxyvinyltransferase: LCGL_0338, LCGL_1774.
(6) UDP-N-acetyl-3-(1-carboxyvinyl)-D-glucosamine <=> UDP-N-acetylmuramate. UDP-N-acetylmuramate + NAD+ <=> UDP-N-acetyl-3-(1-carboxyvinyl)-D-glucosamine + NADH + H+ (R03191, EC 1.3.1.98). Catalysed by UDP-N-acetylmuramate dehydrogenase: LCGL_0867. Alternatively: UDP-N-acetylmuramate + NADP+ <=> UDP-N-acetyl-3-(1-carboxyvinyl)-D-glucosamine + NADPH + H+ (R03192, EC 1.3.1.98). Catalysed by UDP-N-acetylmuramate dehydrogenase: LCGL_0867.

## Reaction sequence 8
(1) UDP <=> dUDP. Reaction R02018 (LCGL_1322, LCGL_1323), as in step 7 of reaction sequence 6.
(2) dUDP <=> dUTP. Reaction R02331 (LCGL_0941), as in step 8 of reaction sequence 6.
(3) dUTP <=> dUMP. dUTP + H2O <=> dUMP + Diphosphate (R02100, EC 3.6.1.23). Catalysed by dUTP diphosphatase: LCGL_0085.
(4) dUMP <=> dTMP. dUMP + 5,10-Methylenetetrahydrofolate <=> Dihydrofolate + dTMP (R02101, EC 2.1.1.45). Catalysed by thymidylate synthase: LCGL_1207.
(5) dTMP <=> dTDP. ATP + dTMP <=> ADP + dTDP (R02094, EC 2.7.4.9). Catalysed by dTMP kinase: LCGL_0272.
(6) dTDP <=> dTTP. ATP + dTDP <=> ADP + dTTP (R02093, EC 2.7.4.6). Catalysed by nucleoside-diphosphate kinase: LCGL_0941.

## Reaction sequence 9
(1) IMP <=> Xanthosine 5'-phosphate. IMP + NAD+ + H2O <=> Xanthosine 5'-phosphate + NADH + H+ (R01130, EC 1.1.1.205). Catalysed by IMP dehydrogenase: LCGL_0134.
(2) Xanthosine 5'-phosphate <=> GMP. ATP + Xanthosine 5'-phosphate + Ammonia <=> AMP + Diphosphate + GMP (R01230, EC 6.3.5.2). Catalysed by GMP synthase (glutamine-hydrolysing): LCGL_1183. Alternatively: ATP + Xanthosine 5'-phosphate + L-Glutamine + H2O <=> AMP + Diphosphate + GMP + L-Glutamate (R01231, EC 6.3.5.2). Catalysed by GMP synthase (glutamine-hydrolysing): LCGL_1183.
(3) GMP <=> GDP. ATP + GMP <=> ADP + GDP (R00332, EC 2.7.4.8). Catalysed by guanylate kinase: LCGL_1657.
(4) GDP <=> GTP. ATP + GDP <=> ADP + GTP (R00330, EC 2.7.4.6). Catalysed by nucleoside-diphosphate kinase: LCGL_0941.

## Reaction sequence 10
(1) UMP <=> UDP. ATP + UMP <=> ADP + UDP (R00158, EC 2.7.4.22). Catalysed by uridylate kinase: LCGL_1751.
(2) UDP <=> UTP. ATP + UDP <=> ADP + UTP (R00156, EC 2.7.4.6). Catalysed by nucleoside-diphosphate kinase: LCGL_0941.
(3) UTP <=> CTP. ATP + UTP + Ammonia <=> ADP + Orthophosphate + CTP (R00571, EC 6.3.4.2). Catalysed by CTP synthase: LCGL_0319. Alternatively: ATP + UTP + L-Glutamine + H2O <=> ADP + Orthophosphate + CTP + L-Glutamate (R00573, EC 6.3.4.2). Catalysed by CTP synthase: LCGL_0319.
(4) CTP <=> CDP. ATP + CDP <=> ADP + CTP (R00570, EC 2.7.4.6). Catalysed by nucleoside-diphosphate kinase: LCGL_0941.

## Reaction sequence 11
(1) beta-D-Glucose 6-phosphate <=> D-Glucono-1,5-lactone 6-phosphate. beta-D-Glucose 6-phosphate + NADP+ <=> D-Glucono-1,5-lactone 6-phosphate + NADPH + H+ (R02736, EC 1.1.1.363, 1.1.1.49). Catalysed by glucose-6-phosphate 1-dehydrogenase: LCGL_1926. Alternatively: beta-D-Glucose 6-phosphate + NAD+ <=> D-Glucono-1,5-lactone 6-phosphate + NADH + H+ (R10907, EC 1.1.1.363). Catalysed by glucose-6-phosphate 1-dehydrogenase: LCGL_1926.
(2) D-Glucono-1,5-lactone 6-phosphate <=> 6-Phospho-D-gluconate. D-Glucono-1,5-lactone 6-phosphate + H2O <=> 6-Phospho-D-gluconate (R02035, EC 3.1.1.31). Catalysed by 6-phosphogluconolactonase: LCGL_1882.
(3) 6-Phospho-D-gluconate <=> D-Ribulose 5-phosphate. 6-Phospho-D-gluconate + NADP+ <=> D-Ribulose 5-phosphate + CO2 + NADPH + H+ (R01528, EC 1.1.1.44). Catalysed by 6-phosphogluconate dehydrogenase: LCGL_1278, LCGL_1534. Alternatively: 6-Phospho-D-gluconate + NAD+ <=> D-Ribulose 5-phosphate + CO2 + NADH + H+ (R10221, EC 1.1.1.343). Catalysed by 6-phosphogluconate dehydrogenase: LCGL_1278, LCGL_1534.

## Reaction sequence 12
(1) IMP <=> N6-(1,2-Dicarboxyethyl)-AMP. GTP + IMP + L-Aspartate <=> GDP + Orthophosphate + N6-(1,2-Dicarboxyethyl)-AMP (R01135, EC 6.3.4.4). Catalysed by adenylosuccinate synthase: LCGL_1700.
(2) N6-(1,2-Dicarboxyethyl)-AMP <=> AMP. N6-(1,2-Dicarboxyethyl)-AMP <=> Fumarate + AMP (R01083, EC 4.3.2.2). Catalysed by adenylosuccinate lyase: LCGL_0565.
(3) AMP <=> ADP. ATP + AMP <=> 2 ADP (R00127, EC 2.7.4.3). Catalysed by adenylate kinase: LCGL_0178.
(4) ADP <=> ATP. ATP + NDP <=> ADP + Nucleoside triphosphate (R00331, EC 2.7.4.6). Catalysed by nucleoside-diphosphate kinase: LCGL_0941.

## Reaction sequence 13
(1) Tetrahydrofolate <=> 5,10-Methylenetetrahydrofolate. 5,10-Methylenetetrahydrofolate + Glycine + H2O <=> Tetrahydrofolate + L-Serine (R00945, EC 2.1.2.1). Catalysed by glycine hydroxymethyltransferase: LCGL_1549.
(2) 5,10-Methylenetetrahydrofolate <=> 5,10-Methenyltetrahydrofolate. 5,10-Methylenetetrahydrofolate + NADP+ <=> 5,10-Methenyltetrahydrofolate + NADPH (R01220, EC 1.5.1.5). Catalysed by methylenetetrahydrofolate dehydrogenase (NADP+) / methenyltetrahydrofolate cyclohydrolase: LCGL_0585.
(3) 5,10-Methenyltetrahydrofolate <=> 10-Formyltetrahydrofolate. 5,10-Methenyltetrahydrofolate + H2O <=> 10-Formyltetrahydrofolate + H+ (R01655, EC 3.5.4.9). Catalysed by methylenetetrahydrofolate dehydrogenase (NADP+) / methenyltetrahydrofolate cyclohydrolase: LCGL_0585.
(4) 10-Formyltetrahydrofolate <=> Tetrahydrofolate. Tetrahydrofolate + Formate + ATP <=> ADP + Orthophosphate + 10-Formyltetrahydrofolate (R00943, EC 6.3.4.3). Catalysed by formate--tetrahydrofolate ligase: LCGL_0741.

## Reaction sequence 14
(1) Pantothenate <=> D-4'-Phosphopantothenate. ATP + Pantothenate <=> ADP + D-4'-Phosphopantothenate (R03018, EC 2.7.1.33). Catalysed by type I pantothenate kinase: LCGL_1182.

Name of this pathway: Metabolic pathways - Lactococcus garvieae Lg2
KEGG pathway lgv01100
Class: Pathway map
